Cardiolipin Biosynthesis CL(16:1(9Z)/18:0/16:1(9Z)/16:0) (SMP0640716)

Organism: Rattus norvegicus
Category: Metabolite Pathway / Metabolic
Propagated by homology from SMP0209869

Summary
Cardiolipin (CL) is an important component of the inner mitochondrial membrane where it constitutes about 20% of the total lipid composition. It is essential for the optimal function of numerous enzymes that are involved in mitochondrial energy metabolism (Wikipedia). Cardiolipin biosynthesis occurs mainly in the mitochondria, but there also exists an alternative synthesis route for CDP-diacylglycerol that takes place in the endoplasmic reticulum. This second route may supplement this pathway. All membrane-localized enzymes are coloured dark green in the image. First, dihydroxyacetone phosphate (or glycerone phosphate) from glycolysis is used by the cytosolic enzyme glycerol-3-phosphate dehydrogenase [NAD(+)] to synthesize sn-glycerol 3-phosphate. Second, the mitochondrial outer membrane enzyme glycerol-3-phosphate acyltransferase esterifies an acyl-group to the sn-1 position of sn-glycerol 3-phosphate to form 1-acyl-sn-glycerol 3-phosphate (lysophosphatidic acid or LPA). Third, the enzyme 1-acyl-sn-glycerol-3-phosphate acyltransferase converts LPA into phosphatidic acid (PA or 1,2-diacyl-sn-glycerol 3-phosphate) by esterifying an acyl-group to the sn-2 position of the glycerol backbone. PA is then transferred to the inner mitochondrial membrane to continue cardiolipin synthesis. Fourth, magnesium-dependent phosphatidate cytidylyltransferase catalyzes the conversion of PA into CDP-diacylglycerol. Fifth, CDP-diacylglycerol--glycerol-3-phosphate 3-phosphatidyltransferase synthesizes phosphatidylglycerophosphate (PGP). Sixth, phosphatidylglycerophosphatase and protein-tyrosine phosphatase dephosphorylates PGP to form phosphatidylglycerol (PG). Last, cardiolipin synthase catalyzes the synthesis of cardiolipin by transferring a phosphatidyl group from a second CDP-diacylglycerol to PG. It requires a divalent metal cation cofactor.

References
PMID 15057822, PMID 22673903, PMID 15489334, PMID 15632090